Model Exported from COBRA Toolbox (hongzhonglu/yeast_GEM_multi_omics_analysis): Pantothenate and coa biosynthesis
Organism: Saccharomyces cerevisiae S288C
11 reactions and 11 genes.

reaction | equation | compartment | EC | gene rule | PMID
r_0019: 2-dehydropantoate 2-reductase | 2-dehydropantoate + H+ + NADPH => (R)-pantoate + NADP(+) | cytoplasm | - | PAN5 | -
r_0843: pantothenate synthase | (R)-pantoate + ATP + beta-alanine => (R)-pantothenate + AMP + diphosphate + H+ | cytoplasm | - | PAN6 | -
r_0842: pantothenate kinase | (R)-pantothenate + ATP => (R)-4'-phosphopantothenic acid + ADP + H+ | cytoplasm | - | CAB1 | -
r_0905: phosphopantothenate-cysteine ligase | (R)-4'-phosphopantothenic acid + CTP + L-cysteine => CMP + diphosphate + H+ + N-[(R)-4-phosphonopantothenoyl]-L-cysteine | cytoplasm | - | CAB2 | -
r_0906: phosphopantothenoylcysteine decarboxylase | H+ + N-[(R)-4-phosphonopantothenoyl]-L-cysteine => CO2 + pantetheine 4'-phosphate | cytoplasm | - | CAB3 and SIS2 and VHS3 | -
r_0841: pantetheine-phosphate adenylyltransferase | ATP + H+ + pantetheine 4'-phosphate => 3'-dephospho-CoA + diphosphate | cytoplasm | - | CAB4 | -
r_1736: dephospho-CoA kinase | 3'-dephospho-CoA + ATP => ADP + CoA + H+ | cytoplasm | - | CAB5 | -
r_0063: 3-methyl-2-oxobutanoate hydroxymethyltransferase | 3-methyl-2-oxobutanoate + 5,10-methylenetetrahydrofolate + H2O => 2-dehydropantoate + THF | cytoplasm | - | ECM31 | -
r_0119: acyl carrier protein synthase | CoA + H2O => adenosine 3',5'-bismonophosphate + 2 H+ + pantetheine 4'-phosphate | cytoplasm | - | PPT2 | -
r_1997: panthetheine-phosphate adenylyltransferase | ATP + H+ + pantetheine 4'-phosphate => 3'-dephospho-CoA + diphosphate | cytoplasm | - | - | -
r_0334: dephospho-CoA kinase | 3'-dephospho-CoA + ATP => ADP + CoA + H+ | cytoplasm | - | CAB5 | -